One subsystem of Published model AraGEM, a genome-scale metabolic model of Arabidopsis thaliana: 9 reactions and 22 genes.
The model file names no subsystems; reactions are grouped by the subsystem or pathway that their identifiers have in BiGG, VMH, KEGG or MetaCyc, so a group may be only a fragment of its pathway.

1. galactoside 2-alpha-L-fucosyltransferase / xyloglucan alpha-(1,2)-fucosyltransferase (FUT1) (FT1)
   GDP-L-fucose + Paragloboside <=> GDP + IV2Fuc-nLc4Cer  (cytosol)
   Genes: FT1

2. galactoside 2-alpha-L-fucosyltransferase / xyloglucan alpha-(1,2)-fucosyltransferase (FUT1) (FT1)
   GDP-L-fucose + nLc5Cer <=> GDP + Type II B antigen  (cytosol)
   Genes: CALS1 or AT1G11880 or AT1G14070 or FUT6 or EBS3 or EBS1 or FUT13 or AT1G78800 or FUT2 or CALS5 or FUT10 or FUT5 or LEW3 or AT2G44660 or GAUT9 or QUA1 or SQD2 or ALG10 or AT5G14850 or PNT1 or AT5G38460

3. galactoside 2-alpha-L-fucosyltransferase / xyloglucan alpha-(1,2)-fucosyltransferase (FUT1) (FT1)
   G00057 + GDP-L-fucose <=> GDP + Type IIIH glycolipid  (cytosol)
   Genes: FT1

4. galactoside 2-alpha-L-fucosyltransferase / xyloglucan alpha-(1,2)-fucosyltransferase (FUT1) (FT1)
   GDP-L-fucose + nLc6Cer <=> GDP + VI2Fuc-nLc6  (cytosol)
   Genes: FT1

5. galactoside 2-alpha-L-fucosyltransferase / xyloglucan alpha-(1,2)-fucosyltransferase (FUT1) (FT1)
   G00073 + GDP-L-fucose <=> G00074 + GDP  (cytosol)
   Genes: FT1

6. galactoside 2-alpha-L-fucosyltransferase / xyloglucan alpha-(1,2)-fucosyltransferase (FUT1) (FT1)
   GDP-L-fucose + iso-nLc8Cer <=> GDP + Monofucosyllactoisooctaosylceramide  (cytosol)
   Genes: FT1

7. galactoside 2-alpha-L-fucosyltransferase / xyloglucan alpha-(1,2)-fucosyltransferase (FUT1) (FT1)
   GDP-L-fucose + Monofucosyllactoisooctaosylceramide <=> G00079 + GDP  (cytosol)
   Genes: FT1

8. galactoside 2-alpha-L-fucosyltransferase / xyloglucan alpha-(1,2)-fucosyltransferase (FUT1) (FT1)
   GDP-L-fucose + Lc4Cer <=> GDP + IV2Fuc-Lc4Cer  (cytosol)
   Genes: FT1

9. galactoside 2-alpha-L-fucosyltransferase / xyloglucan alpha-(1,2)-fucosyltransferase (FUT1) (FT1)
   G00038 + GDP-L-fucose => GDP + Type IB glycolipid  (cytosol)
   Genes: FT1

Subsystem: Glycosphingolipid biosynthesis - lacto and neolacto series